Thermoanaerobacter_sp._X514_SEED_model (yw595/SEED): Sialic Acid Metabolism
Organism: Thermoanaerobacter sp. X514
3 reactions and 2 genes.

- Acetyl-CoA + D-Glucosamine1-phosphate -> CoA + H+ + N-Acetyl-D-glucosamine1-phosphate in the cytosol. Acetyl-CoA:D-glucosamine-1-phosphate N-acetyltransferase (EC 2.3.1.4), encoded by peg.570.
- UTP + N-Acetyl-D-glucosamine1-phosphate <-> PPi + UDP-N-acetylglucosamine in the cytosol. UTP:N-acetyl-alpha-D-glucosamine-1-phosphate uridylyltransferase (EC 2.7.7.23), encoded by peg.570.
- D-Glucosamine1-phosphate <-> D-Glucosamine phosphate in the cytosol. D-Glucosamine 1-phosphate 1,6-phosphomutase (EC 5.4.2.2), encoded by peg.926.

Genes: peg.570, peg.926